# Cardiolipin Biosynthesis CL(13:0/a-13:0/18:0/i-19:0) (PW272298)

Organism: Mus musculus
Category: Metabolic
Propagated by homology from PW197807

## Summary
Cardiolipin (CL) is an important component of the inner mitochondrial membrane where it constitutes about 20% of the total lipid composition. It is essential for the optimal function of numerous enzymes that are involved in mitochondrial energy metabolism (Wikipedia). Cardiolipin biosynthesis occurs mainly in the mitochondria, but there also exists an alternative synthesis route for CDP-diacylglycerol that takes place in the endoplasmic reticulum. This second route may supplement this pathway. All membrane-localized enzymes are coloured dark green in the image. First, dihydroxyacetone phosphate (or glycerone phosphate) from glycolysis is used by the cytosolic enzyme glycerol-3-phosphate dehydrogenase [NAD(+)] to synthesize sn-glycerol 3-phosphate. Second, the mitochondrial outer membrane enzyme glycerol-3-phosphate acyltransferase esterifies an acyl-group to the sn-1 position of sn-glycerol 3-phosphate to form 1-acyl-sn-glycerol 3-phosphate (lysophosphatidic acid or LPA). Third, the enzyme 1-acyl-sn-glycerol-3-phosphate acyltransferase converts LPA into phosphatidic acid (PA or 1,2-diacyl-sn-glycerol 3-phosphate) by esterifying an acyl-group to the sn-2 position of the glycerol backbone. PA is then transferred to the inner mitochondrial membrane to continue cardiolipin synthesis. Fourth, magnesium-dependent phosphatidate cytidylyltransferase catalyzes the conversion of PA into CDP-diacylglycerol. Fifth, CDP-diacylglycerol--glycerol-3-phosphate 3-phosphatidyltransferase synthesizes phosphatidylglycerophosphate (PGP). Sixth, phosphatidylglycerophosphatase and protein-tyrosine phosphatase dephosphorylates PGP to form phosphatidylglycerol (PG). Last, cardiolipin synthase catalyzes the synthesis of cardiolipin by transferring a phosphatidyl group from a second CDP-diacylglycerol to PG. It requires a divalent metal cation cofactor.